1263027.0 (lanl/friendlyNets): Reactions with no subsystem (part 2 of 2)
Organism: Firmicutes bacterium CAG:534
218 reactions and 162 genes.

104. anteisopentadecanoyl-UDP-glucosyltransferase (diglucosyl) (rxn10278_c0)
   UDP-glucose + Monoglucosyl-1,2 dianteisopentadecanoylglycerol ⇌ Diglucosyl-1,2 dianteisopentadecanoylglycerol + UDP  (cytosol)
   Genes: CDD46616.1

105. isohexadecanoyl-phosphatidate cytidylyltransferase (rxn10225_c0), EC 2.7.7.41
   CTP + 1,2-diisohexadecanoyl-sn-glycerol 3-phosphate → CDP-1,2-diisohexadecanoylglycerol + PPi + H+  (cytosol)
   Genes: CDD47730.1

106. Lactose galactohydrolase (rxn00816_c0), EC 3.2.1.108, 3.2.1.23
   LACT + H2O ⇌ Galactose + D-Glucose  (cytosol)
   Genes: CDD46823.1 or CDD48378.1 or CDD46723.1 or CDD45773.1 or CDD46797.1 or CDD48201.1 or CDD46822.1

107. Amylomaltase (maltohexaose) (rxn08129_c0), EC 2.4.1.25
   Maltose + Maltohexaose ⇌ Maltoheptaose + D-Glucose  (cytosol)
   Genes: CDD49043.1 or CDD48456.1

108. CDP-diacylglycerol synthetase (n-C14:1) (rxn08308_c0), EC 2.7.7.41
   1,2-ditetradec-7-enoyl-sn-glycerol 3-phosphate + CTP → CDP-1,2-ditetradec-7-enoylglycerol + PPi + H+  (cytosol)
   Genes: CDD47730.1

109. O3-acetyl-L-serine:thiosulfate 2-amino-2-carboxyethyltransferase (reducing, L-cysteine-forming) (rxn05733_c0), EC 2.5.1.47, 2.5.1.49
   H2S2O3 + O-Acetyl-L-serine + trdrd → Acetate + Sulfite + L-Cysteine + H+ + trdox  (cytosol)
   Genes: CDD46355.1

110. 13-methyl-3-oxo-tetra-decanoyl-ACP:NADP+ oxidoreductase (rxn05401_c0), EC 1.1.1.0
   13-methyl-3-oxo-tetra-decanoyl-ACP + NADPH + H+ ⇌ 13-methyl-3-hydroxy-tetra-decanoyl-ACP + NADP  (cytosol)
   Genes: CDD46422.1

111. anteisoheptadecanoyl-UDP-glucosyltransferase (monoglucosyl) (rxn10284_c0)
   1,2-Dianteisoheptadecanoyl-sn-glycerol + UDP-glucose ⇌ Monoglucosyl-1,2 dianteisoheptadecanoylglycerol + UDP  (cytosol)
   Genes: CDD46616.1

112. anteisoheptadecanoyl-UDP-glucosyltransferase (diglucosyl) (rxn10275_c0)
   UDP-glucose + Monoglucosyl-1,2 dianteisoheptadecanoylglycerol ⇌ Diglucosyl-1,2 dianteisoheptadecanoylglycerol + UDP  (cytosol)
   Genes: CDD46616.1

113. 8-methyl-3-oxo-nonanoyl-ACP:NADP+ oxidoreductase (rxn05418_c0), EC 1.1.1.0
   8-methyl-3-oxo-nonanoyl-ACP + NADPH + H+ ⇌ 8-methyl-3-hydroxy-nonanoyl-ACP + NADP  (cytosol)
   Genes: CDD46422.1

114. NAD kinase (dTTP) (rxn10060_c0), EC 2.7.1.23
   TTP + NAD → dTDP + NADP + H+  (cytosol)
   Genes: CDD47172.1

115. methionyl aminopeptidase (rxn12638_c0)
   gly-pro-L + H2O → Glycine + L-Proline  (cytosol)
   Genes: CDD46814.1 or CDD48715.1

116. 3-Hydroxyoctodecanoyl-ACP:NADP+ oxidoreductase (rxn05461_c0), EC 1.1.1.0
   3-Oxooctodecanoyl-ACP + NADPH + H+ ⇌ 3-Hydroxyoctodecanoyl-ACP + NADP  (cytosol)
   Genes: CDD46422.1

117. isotetradecanoyl-phosphatidate cytidylyltransferase (rxn10222_c0), EC 2.7.7.41
   1,2-diisotetradecanoyl-sn-glycerol 3-phosphate + CTP → CDP-1,2-diisotetradecanoylglycerol + PPi + H+  (cytosol)
   Genes: CDD47730.1

118. lactate oxidation (rxn08792_c0), EC 1.1.2.3
   L-Lactate + Ubiquinone-8 → Ubiquinol-8 + Pyruvate  (cytosol)
   Genes: CDD45865.1

119. UTP:pyruvate 2-O-phosphotransferase (rxn00460_c0), EC 2.7.1.40
   UTP + Pyruvate → UDP + Phosphoenolpyruvate + H+  (cytosol)
   Genes: CDD48775.1

120. CTP:pyruvate 2-O-phosphotransferase (rxn00411_c0), EC 2.7.1.40
   Pyruvate + CTP → Phosphoenolpyruvate + H+ + CDP  (cytosol)
   Genes: CDD48775.1

121. pyruvate carboxylase (rxn11274_c0)
   H2O + ATP + CO2 + Pyruvate → ADP + Phosphate + Oxaloacetate + 2 H+  (cytosol)

122. 4-methyl-3-oxo-pentanoyl-ACP:NADP+ oxidoreductase (rxn05410_c0), EC 1.1.1.0
   4-methyl-3-oxo-pentanoyl-ACP + NADPH + H+ ⇌ 4-methyl-3-hydroxy-pentanoyl-ACP + NADP  (cytosol)
   Genes: CDD46422.1

123. 10-methyl-3-oxo-undecanoyl-ACP:NADP+ oxidoreductase (rxn05422_c0), EC 1.1.1.0
   10-methyl-3-oxo-undecanoyl-ACP + NADPH + H+ ⇌ 10-methyl-3-hydroxy-undecanoyl-ACP + NADP  (cytosol)
   Genes: CDD46422.1

124. 5-methyl-3-oxo-hexanoyl-ACP:NADP+ oxidoreductase (rxn05385_c0), EC 1.1.1.0
   5-methyl-3-oxo-hexanoyl-ACP + NADPH + H+ ⇌ 5-methyl-3-hydroxy-hexanoyl-ACP + NADP  (cytosol)
   Genes: CDD46422.1

125. Undecaprenyl-diphospho-N-acetylmuramoyl-(N-acetylglucosamine)- (rxn03406_c0), EC 6.3.1.2
   Undecaprenyl-diphospho-N-acetylmuramoyl-(N-acetylglucosamine)-L-alanyl-D-glutamyl-L-lysyl-D-alanyl-D-alanine + ATP + NH3 → Undecaprenyl-diphospho-N-acetylmuramoyl-(N-acetylglucosamine)-L-alanyl-D-glutaminyl-L-lysyl-D-alanyl-D-alanine + ADP + Phosphate + H+  (cytosol)
   Genes: CDD47069.1

126. Acetyl-CoA:carbon-dioxide ligase (ADP-forming) (rxn06673_c0), EC 6.4.1.2
   Carboxybiotin-carboxyl-carrier protein + Acetyl-CoA → Malonyl-CoA + Holo-[carboxylase]  (cytosol)
   Genes: CDD45977.1 and CDD45977.1

127. guanylate kinase (GMP:dATP) (rxn09562_c0)
   H+ + dATP + GMP ⇌ GDP + dADP  (cytosol)
   Genes: CDD48666.1

128. RNA transcription (rxn13784_c0)
   → RNA transcription  (cytosol)
   Genes: (CDD47819.1 or CDD47818.1) and CDD48329.1 and CDD47316.1 and CDD47614.1 and CDD47386.1 and (CDD47819.1 or CDD47818.1) and CDD47138.1

129. isotetradecanoyl-UDP-glucosyltransferase (monoglucosyl) (rxn10285_c0)
   1,2-Diisotetradecanoyl-sn-glycerol + UDP-glucose ⇌ Monoglucosyl-1,2 diisotetradecanoylglycerol + UDP  (cytosol)
   Genes: CDD46616.1

130. isotetradecanoyl-UDP-glucosyltransferase (diglucosyl) (rxn10276_c0)
   UDP-glucose + Monoglucosyl-1,2 diisotetradecanoylglycerol ⇌ Diglucosyl-1,2 diisotetradecanoylglycerol + UDP  (cytosol)
   Genes: CDD46616.1

131. murein D,D-carboxypeptidase (murein5p4p) (periplasm) (rxn08893_c0), EC 3.4.16.4
   two linked disacharide pentapeptide and tetrapeptide murein units (uncrosslinked, middle of chain) + H2O ⇌ D-Alanine + two linked disacharide tetrapeptide murein units (uncrosslinked, middle of chain)  (cytosol)
   Genes: CDD45975.1 or CDD46176.1 or CDD45970.1 or CDD46069.1 or CDD48381.1 or CDD46949.1

132. murein D,D-carboxypeptidase (murein5px4p) (periplasm) (rxn08890_c0), EC 3.4.16.4
   two disacharide linked murein units, pentapeptide crosslinked tetrapeptide (A2pm->D-ala) (middle of chain) + H2O ⇌ D-Alanine + two disacharide linked murein units, tetrapeptide corsslinked tetrapeptide (A2pm->D-ala) (middle of chain)  (cytosol)
   Genes: CDD45975.1 or CDD46176.1 or CDD45970.1 or CDD46069.1 or CDD48381.1 or CDD46949.1

133. D-alanine-poly(phosphoribitol) ligase (rxn10191_c0), EC 6.1.1.13
   45 ATP + 45 D-Alanine + Prenol-45n teichoic acid → 45 PPi + 45 AMP + 90 H+ + Prenol-45n teichoic acid-alanine substituted  (cytosol)

134. stearoyl-lipoteichoic acid synthesis (n=24), unlinked, D-alanine substituted (rxn10318_c0)
   24 ATP + 24 D-Alanine + Stearoyllipoteichoic acid (n=24), linked, unsubstituted → 24 PPi + 24 AMP + 48 H+ + Stearoyllipoteichoic acid (n=24), linked, D-alanine substituted  (cytosol)

135. murein D,D-endopeptidase (murein4px4p) (periplasm) (rxn08895_c0)
   two disacharide linked murein units, tetrapeptide corsslinked tetrapeptide (A2pm->D-ala) (middle of chain) + H2O ⇌ two linked disacharide tetrapeptide murein units (uncrosslinked, middle of chain)  (cytosol)
   Genes: CDD45975.1 or CDD46176.1 or CDD45970.1 or CDD46069.1 or CDD48381.1 or CDD46949.1

136. CDP-diacylglycerol synthetase (n-C12:0) (rxn08306_c0), EC 2.7.7.41
   1,2-didodecanoyl-sn-glycerol 3-phosphate + CTP → CDP-1,2-didodecanoylglycerol + PPi + H+  (cytosol)
   Genes: CDD47730.1

137. 7-methyl-3-oxo-octanoyl-ACP:NADP+ oxidoreductase (rxn05389_c0), EC 1.1.1.0
   7-methyl-3-oxo-octanoyl-ACP + NADPH + H+ ⇌ 7-methyl-3-hydroxy-octanoyl-ACP + NADP  (cytosol)
   Genes: CDD46422.1

138. aminopeptidase (rxn12643_c0), EC 3.4.13.18
   Ala-Leu + H2O → L-Alanine + L-Leucine  (cytosol)
   Genes: CDD46814.1 or CDD48715.1

139. Protein biosynthesis (rxn13782_c0)
   → Protein biosynthesis  (cytosol)
   Genes: (CDD45813.1 and CDD49186.1 and CDD46776.1 and CDD47944.1 and CDD45871.1 and CDD47823.1 and CDD48683.1 and CDD46146.1 and CDD48707.1 and CDD48705.1 and CDD47721.1 and CDD45968.1 and CDD48702.1 and CDD47226.1 and CDD48590.1 and CDD46746.1 and (CDD45781.1 or CDD47476.1) and CDD48693.1 and CDD47313.1 and CDD47228.1 and CDD48684.1 and CDD48679.1 and (CDD46241.1 or CDD46952.1) and CDD46747.1 and CDD48680.1 and CDD46663.1 and CDD47365.1 and CDD45919.1 and CDD48698.1 and CDD46240.1 and CDD48330.1 and CDD47950.1 and CDD45766.1 and CDD48682.1 and CDD46953.1 and CDD48700.1 and CDD46372.1 and CDD48709.1 and CDD47339.1 and CDD48681.1 and CDD46020.1 and CDD45967.1 and CDD48690.1 and CDD45889.1 and CDD47624.1 and CDD48697.1 and CDD47325.1 and CDD47830.1 and CDD48704.1 and CDD48703.1 and CDD47940.1 and CDD47816.1 and CDD46012.1 and CDD47147.1 and CDD48706.1 and CDD47388.1 and CDD47384.1 and CDD46200.1 and CDD47462.1 and CDD47817.1 and CDD46011.1 and CDD47382.1 and CDD48685.1 and CDD48309.1 and CDD48695.1 and CDD46144.1 and CDD48699.1) or CDD47822.1 or CDD46924.1 or CDD46843.1 or CDD47832.1

140. 14-methyl-3-oxo-pentadecanoyl-ACP:NADP+ oxidoreductase (rxn05430_c0), EC 1.1.1.0
   14-methyl-3-oxo-pentadecanoyl-ACP + NADPH + H+ ⇌ 14-methyl-3-hydroxy-pentadecanoyl-ACP + NADP  (cytosol)
   Genes: CDD46422.1

141. stearoyl-UDP-glucosyltransferase (monoglucosyl) (rxn10282_c0)
   1,2-Diacyl-sn-glycerol dioctadecanoyl + UDP-glucose ⇌ Monoglucosyl-1,2 distearoylglycerol + UDP  (cytosol)
   Genes: CDD46616.1

142. stearoyl-UDP-glucosyltransferase (diglucosyl) (rxn10273_c0)
   UDP-glucose + Monoglucosyl-1,2 distearoylglycerol ⇌ Diglucosyl-1,2 distearoylglycerol + UDP  (cytosol)
   Genes: CDD46616.1

143. stearoyl-lipoteichoic acid synthesis (n=24), linked, unsubstituted (rxn10291_c0), EC 2.7.8.12
   24 CDPglycerol + Diglucosyl-1,2 distearoylglycerol → 24 CMP + 24 H+ + Stearoyllipoteichoic acid (n=24), linked, unsubstituted  (cytosol)

144. stearoyl-lipoteichoic acid synthesis (n=24), linked, N-acetylglucosamine substituted (rxn10309_c0), EC 2.7.8.-
   24 UDP-N-acetylglucosamine + Stearoyllipoteichoic acid (n=24), linked, unsubstituted → 24 UDP + Stearoyllipoteichoic acid (n=24), linked, N-acetyl-D-glucosamine  (cytosol)

145. stearoyl-lipoteichoic acid synthesis (n=24), linked, glucose substituted (rxn10300_c0), EC 2.4.1.52
   24 UDP-glucose + Stearoyllipoteichoic acid (n=24), linked, unsubstituted → 24 UDP + Stearoyllipoteichoic acid (n=24), linked, glucose substituted  (cytosol)

146. polyphosphate kinase (rxn09176_c0), EC 2.7.4.1
   ATP + Phosphate ⇌ ADP + PPi  (cytosol)
   Genes: CDD47542.1

147. dTDP-6-deoxy-L-mannose:NADP+ 4-oxidoreductase (rxn03269_c0), EC 1.1.1.133
   GDP-L-rhamnose + NADP ⇌ GDP-4-oxo-L-rhamnose + NADPH + H+  (cytosol)
   Genes: CDD48864.1

148. 6-methyl-3-oxo-octanoyl-ACP:NADP+ oxidoreductase (rxn05364_c0), EC 1.1.1.0
   6-methyl-3-oxo-octanoyl-ACP + NADPH + H+ ⇌ 6-methyl-3-hydroxy-octanoyl-ACP + NADP  (cytosol)
   Genes: CDD46422.1

149. CDP-diacylglycerol synthetase (n-C16:1) (rxn08310_c0), EC 2.7.7.41
   1,2-dihexadec-9-enoyl-sn-glycerol 3-phosphate + CTP → CDP-1,2-dihexadec-9-enoylglycerol + PPi + H+  (cytosol)
   Genes: CDD47730.1

150. anteisopentadecanoyl-phosphatidate cytidylyltransferase (rxn10224_c0), EC 2.7.7.41
   1,2-dianteisopentadecanoyl-sn-glycerol 3-phosphate + CTP → PPi + H+ + CDP-1,2-dianteisopentadecanoylglycerol  (cytosol)
   Genes: CDD47730.1

151. N-Acetyl-D-glucosamine(anhydrous)N-Acetylmuramyl-tripeptide amidase (rxn08073_c0)
   N-Acetyl-D-glucosamine(anhydrous)N-Acetylmuramyl-tripeptide + H2O ⇌ L-alanine-D-glutamate-meso-2,6-diaminoheptanedioate + N-Acetyl-D-glucosamine(anhydrous)N-Acetylmuramic acid  (cytosol)
   Genes: CDD45944.1 or CDD47967.1 or CDD46680.1

152. anhydrous-N-Acetylmuramyl-tripeptide amidase (rxn08123_c0)
   1,6-anhydrous-N-Acetylmuramyl-tripeptide + H2O ⇌ 1,6-anhydrous-N-Acetylmuramate + L-alanine-D-glutamate-meso-2,6-diaminoheptanedioate  (cytosol)
   Genes: CDD45944.1 or CDD47967.1 or CDD46680.1

153. anhydrous-N-Acetylmuramyl-tetrapeptide amidase (rxn08124_c0)
   1,6-anhydrous-N-Acetylmuramyl-tetrapeptide + H2O ⇌ L-alanine-D-glutamate-meso-2,6-diaminoheptanedioate-D-alanine + 1,6-anhydrous-N-Acetylmuramate  (cytosol)
   Genes: CDD45944.1 or CDD47967.1 or CDD46680.1

154. N-Acetyl-D-glucosamine(anhydrous)N-Acetylmuramyl-tetrapeptide amidase (rxn08076_c0)
   N-Acetyl-D-glucosamine(anhydrous)N-Acetylmuramyl-tetrapeptide + H2O ⇌ L-alanine-D-glutamate-meso-2,6-diaminoheptanedioate-D-alanine + N-Acetyl-D-glucosamine(anhydrous)N-Acetylmuramic acid  (cytosol)
   Genes: CDD45944.1 or CDD47967.1 or CDD46680.1

155. 12-methyl-3-oxo-tetra-decanoyl-ACP:NADP+ oxidoreductase (rxn05376_c0), EC 1.1.1.0
   12-methyl-3-oxo-tetra-decanoyl-ACP + NADPH + H+ ⇌ 12-methyl-3-hydroxy-tetra-decanoyl-ACP + NADP  (cytosol)
   Genes: CDD46422.1

156. Lysophospholipase L2 (2-acylglycerophosphoglycerol, n-C14:1) (rxn08847_c0), EC 3.1.1.5
   2-Acyl-sn-glycero-3-phosphoglycerol tetradec-7-enoyl + H2O → H+ + Glycerophosphoglycerol + tetradecenoate  (cytosol)
   Genes: CDD48577.1 or CDD46775.1

157. 14-methyl-3-oxo-hexa-decanoyl-ACP:NADP+ oxidoreductase (rxn05380_c0), EC 1.1.1.0
   14-methyl-3-oxo-hexa-decanoyl-ACP + NADPH + H+ ⇌ 14-methyl-3-hydroxy-hexa-decanoyl-ACP + NADP  (cytosol)
   Genes: CDD46422.1

158. NADH:hydrogen-peroxide oxidoreductase (rxn00066_c0), EC 1.11.1.1
   NADH + H2O2 + H+ → 2 H2O + NAD  (cytosol)
   Genes: CDD47741.1

159. 1-Deoxy-D-xylulose kinase (rxn08380_c0), EC 2.7.1.-
   1-Deoxy-D-xylulose + ATP → ADP + H+ + 1-deoxy-D-xylulose5-phosphate  (cytosol)
   Genes: CDD46727.1

160. 11-methyl-3-oxo-dodecanoyl-ACP:NADP+ oxidoreductase (rxn05397_c0), EC 1.1.1.0
   11-methyl-3-oxo-dodecanoyl-ACP + NADPH + H+ ⇌ 11-methyl-3-hydroxy-dodecanoyl-ACP + NADP  (cytosol)
   Genes: CDD46422.1

161. 15-methyl-3-oxo-hexa-decanoyl-ACP:NADP+ oxidoreductase (rxn05405_c0), EC 1.1.1.0
   15-methyl-3-oxo-hexa-decanoyl-ACP + NADPH + H+ ⇌ 15-methyl-3-hydroxy-hexa-decanoyl-ACP + NADP  (cytosol)
   Genes: CDD46422.1

162. ATP:D-fructose 6-phosphotransferase (rxn00547_c0), EC 2.7.1.1, 2.7.1.4
   D-Fructose + ATP → ADP + H+ + D-fructose-6-phosphate  (cytosol)
   Genes: CDD47050.1

163. D-mannose-6-phosphate aldose-ketose-isomerase (rxn00559_c0), EC 5.3.1.8
   D-mannose-6-phosphate ⇌ D-fructose-6-phosphate  (cytosol)
   Genes: CDD46796.1

164. D-glucose-6-phosphate aldose-ketose-isomerase (rxn00558_c0), EC 5.3.1.9
   D-glucose-6-phosphate ⇌ D-fructose-6-phosphate  (cytosol)
   Genes: CDD48375.1

165. isoheptadecanoyl-UDP-glucosyltransferase (monoglucosyl) (rxn10283_c0)
   1,2-Diisoheptadecanoyl-sn-glycerol + UDP-glucose ⇌ Monoglucosyl-1,2 diisoheptadecanoylglycerol + UDP  (cytosol)
   Genes: CDD46616.1

166. isoheptadecanoyl-UDP-glucosyltransferase (diglucosyl) (rxn10274_c0)
   UDP-glucose + Monoglucosyl-1,2 diisoheptadecanoylglycerol ⇌ Diglucosyl-1,2 diisoheptadecanoylglycerol + UDP  (cytosol)
   Genes: CDD46616.1

167. anteisoheptadecanoyl-phosphatidate cytidylyltransferase (rxn10221_c0), EC 2.7.7.41
   1,2-dianteisoheptadecanoyl-sn-glycerol 3-phosphate + CTP → CDP-1,2-dianteisoheptadecanoylglycerol + PPi + H+  (cytosol)
   Genes: CDD47730.1

168. teichuronic acid (n=45), unlinked, GalNAc-GlcA repeated (rxn09996_c0)
   45 UDP-N-acetyl-D-galactosamine + 45 UDPglucuronate ⇌ teichuronic acid (GlcA + GalNac, 45 repeating unit) + 45 UDP + 45 UMP  (cytosol)
   Genes: CDD46412.1

169. L-Lactate dehydrogenase (menaquinone) (rxn08793_c0), EC 1.1.2.3
   Menaquinone 8 + L-Lactate → Menaquinol 8 + Pyruvate  (cytosol)
   Genes: CDD45865.1

170. 9-methyl-3-oxo-decanoyl-ACP:NADP+ oxidoreductase (rxn05393_c0), EC 1.1.1.0
   9-methyl-3-oxo-decanoyl-ACP + NADPH + H+ ⇌ 9-methyl-3-hydroxy-decanoyl-ACP + NADP  (cytosol)
   Genes: CDD46422.1

171. Lysophospholipase L2 (2-acylglycerophosphoethanolamine, n-C14:1) (rxn08840_c0), EC 3.1.1.5
   2-Acyl-sn-glycero-3-phosphoethanolamine tetradec-7-enoyl + H2O → H+ + Glycerophosphoethanolamine + tetradecenoate  (cytosol)
   Genes: CDD48577.1 or CDD46775.1

172. CDP-diacylglycerol synthetase (n-C16:0) (rxn08309_c0), EC 2.7.7.41
   1,2-dihexadecanoyl-sn-glycerol 3-phosphate + CTP → PPi + H+ + CDP-1,2-dihexadecanoylglycerol  (cytosol)
   Genes: CDD47730.1

173. Glycerone phosphate phosphohydrolase (alkaline optimum) (rxn00743_c0), EC 3.1.3.1, 3.1.3.2
   H2O + Glycerone-phosphate → Phosphate + Glycerone  (cytosol)
   Genes: CDD45935.1

174. Lysophospholipase L1 (2-acylglycerophosphoethanolamine, n-C18:0) (periplasm) (rxn08808_c0), EC 3.1.1.5
   H2O + H+ + L-2-Lysophosphatidylethanolamine → Glycerophosphoethanolamine + ocdca  (cytosol)
   Genes: CDD48577.1 or CDD46775.1

175. isohexadecanoyl-UDP-glucosyltransferase (monoglucosyl) (rxn10288_c0)
   1,2-Diisohexadecanoyl-sn-glycerol + UDP-glucose ⇌ UDP + Monoglucosyl-1,2 diisohexadecanoylglycerol  (cytosol)
   Genes: CDD46616.1

176. isohexadecanoyl-UDP-glucosyltransferase (diglucosyl) (rxn10279_c0)
   Monoglucosyl-1,2 diisohexadecanoylglycerol + UDP-glucose ⇌ Diglucosyl-1,2 diisohexadecanoylglycerol + UDP  (cytosol)
   Genes: CDD46616.1

177. palmitoyl-UDP-glucosyltransferase (monoglucosyl) (rxn10280_c0)
   1,2-Diacyl-sn-glycerol dihexadecanoyl + UDP-glucose ⇌ UDP + Monoglucosyl-1,2 dipalmitoylglycerol  (cytosol)
   Genes: CDD46616.1

178. palmitoyl-UDP-glucosyltransferase (diglucosyl) (rxn10271_c0)
   Monoglucosyl-1,2 dipalmitoylglycerol + UDP-glucose ⇌ Diglucosyl-1,2 dipalmitoylglycerol + UDP  (cytosol)
   Genes: CDD46616.1

179. isopentadecanoyl-phosphatidate cytidylyltransferase (rxn10223_c0), EC 2.7.7.41
   1,2-diisopentadecanoyl-sn-glycerol 3-phosphate + CTP → PPi + H+ + CDP-1,2-diisopentadecanoylglycerol  (cytosol)
   Genes: CDD47730.1

180. Lysophospholipase L2 (2-acylglycerophosphotidate, n-C14:1) (rxn08819_c0), EC 3.1.1.5
   2-tetradec-7-enoyl-sn-glycerol 3-phosphate + H2O → 2 H+ + Glycerol-3-phosphate + tetradecenoate  (cytosol)
   Genes: CDD48577.1 or CDD46775.1

181. murein D,D-endopeptidase (murein4px4px4p) (periplasm) (rxn08898_c0)
   three disacharide linked murein units (tetrapeptide crosslinked tetrapeptide (A2pm->D-ala) & tetrapeptide corsslinked tetrapeptide (A2pm->D-ala)) (middle of chain) + H2O ⇌ three disacharide linked murein units (tetrapeptide crosslinked tetrapeptide (A2pm->D-ala), one uncrosslinked tetrapaptide) (middle of chain)  (cytosol)
   Genes: CDD45975.1 or CDD46176.1 or CDD45970.1 or CDD46069.1 or CDD48381.1 or CDD46949.1

182. 6-methyl-3-oxo-heptanoyl-ACP:NADP+ oxidoreductase (rxn05414_c0), EC 1.1.1.0
   6-methyl-3-oxo-heptanoyl-ACP + NADPH + H+ ⇌ 6-methyl-3-hydroxy-heptanoyl-ACP + NADP  (cytosol)
   Genes: CDD46422.1

183. Undecaprenyl-diphospho-N-acetylmuramoyl-(N-acetylglucosamine)- (rxn03409_c0), EC 6.3.1.2
   ATP + NH3 + Undecaprenyl-diphospho-N-acetylmuramoyl--N-acetylglucosamine-L-ala-D-glu-meso-2-6-diaminopimeloyl-D-ala-D-ala → Undecaprenyl-diphospho-N-acetylmuramoyl-(N-acetylglucosamine)-L-alanyl-D-glutaminyl-meso-2,6-diaminopimeloyl-D-alanyl-D-alanine + ADP + Phosphate + H+  (cytosol)
   Genes: CDD47069.1

184. isopentadecanoyl-UDP-glucosyltransferase (monoglucosyl) (rxn10286_c0)
   1,2-Diisopentadecanoyl-sn-glycerol + UDP-glucose ⇌ UDP + Monoglucosyl-1,2 diisopentadecanoylglycerol  (cytosol)
   Genes: CDD46616.1

185. isopentadecanoyl-UDP-glucosyltransferase (diglucosyl) (rxn10277_c0)
   Monoglucosyl-1,2 diisopentadecanoylglycerol + UDP-glucose ⇌ Diglucosyl-1,2 diisopentadecanoylglycerol + UDP  (cytosol)
   Genes: CDD46616.1

186. Maltodextrin phosphorylase (maltohexaose) (rxn08942_c0)
   Phosphate + Maltohexaose ⇌ Glucose-1-phosphate + Maltopentaose  (cytosol)
   Genes: CDD49068.1 or CDD46373.1

187. Maltodextrin phosphorylase (maltopentaose) (rxn08941_c0)
   Maltopentaose + Phosphate ⇌ Glucose-1-phosphate + Maltotetraose  (cytosol)
   Genes: CDD49068.1 or CDD46373.1

188. 1,4-alpha-glucan-branching enzyme (rxn05740_c0)
   Phosphate + Glycogen ⇌ Glucose-1-phosphate + glycogen(n-1)  (cytosol)
   Genes: CDD49068.1 or CDD46373.1

189. glycogen synthase (ADPGlc) (rxn08615_c0), EC 2.4.1.21
   glycogen(n-1) + ADPglucose ⇌ Glycogen + ADP  (cytosol)
   Genes: CDD48739.1

190. 8-methyl-3-oxo-decanoyl-ACP:NADP+ oxidoreductase (rxn05368_c0), EC 1.1.1.0
   8-methyl-3-oxo-decanoyl-ACP + NADPH + H+ ⇌ 8-methyl-3-hydroxy-decanoyl-ACP + NADP  (cytosol)
   Genes: CDD46422.1

191. 4-methyl-3-oxo-hexanoyl-ACP:NADP+ oxidoreductase (rxn05360_c0), EC 1.1.1.0
   4-methyl-3-oxo-hexanoyl-ACP + NADPH + H+ ⇌ 4-methyl-3-hydroxy-hexanoyl-ACP + NADP  (cytosol)
   Genes: CDD46422.1

192. myristoyl-UDP-glucosyltransferase (monoglucosyl) (rxn10281_c0)
   1,2-Diacyl-sn-glycerol ditetradecanoyl + UDP-glucose ⇌ UDP + Monoglucosyl-1,2 dimyristoylglycerol  (cytosol)
   Genes: CDD46616.1

193. myristoyl-UDP-glucosyltransferase (diglucosyl) (rxn10272_c0)
   Monoglucosyl-1,2 dimyristoylglycerol + UDP-glucose ⇌ Diglucosyl-1,2 dimyristoylglycerol + UDP  (cytosol)
   Genes: CDD46616.1

194. isoheptadecanoyl-phosphatidate cytidylyltransferase (rxn10220_c0), EC 2.7.7.41
   1,2-diisoheptadecanoyl-sn-glycerol 3-phosphate + CTP → PPi + H+ + CDP-1,2-diisoheptadecanoylglycerol  (cytosol)
   Genes: CDD47730.1

195. 10-methyl-3-oxo-dodecanoyl-ACP:NADP+ oxidoreductase (rxn05372_c0), EC 1.1.1.0
   10-methyl-3-oxo-dodecanoyl-ACP + NADPH + H+ ⇌ 10-methyl-3-hydroxy-dodecanoyl-ACP + NADP  (cytosol)
   Genes: CDD46422.1

196. 12-methyl-3-oxo-tridecanoyl-ACP:NADP+ oxidoreductase (rxn05426_c0), EC 1.1.1.0
   12-methyl-3-oxo-tridecanoyl-ACP + NADPH + H+ ⇌ 12-methyl-3-hydroxy-tridecanoyl-ACP + NADP  (cytosol)
   Genes: CDD46422.1

197. polyphosphate kinase (rxn00104_c0), EC 2.7.4.1
   ATP + PPi + H+ ⇌ ADP + Triphosphate  (cytosol)
   Genes: CDD47542.1

198. adenylate kinase (Inorganic triphosphate) (rxn10052_c0)
   AMP + Triphosphate ⇌ ADP + PPi  (cytosol)
   Genes: CDD48713.1

199. rxn42230_c0, EC 2.5.1.17
   Reduced-Flavoproteins + 2 Cbi(II) + 2 ATP ⇌ Oxidized-Flavoproteins + 3 H+ + 2 Triphosphate + 2 Adenosyl cobinamide  (cytosol)
   Genes: CDD48092.1

200. (S)-2-Aceto-2-hydroxybutanoate pyruvate-lyase (carboxylating) (rxn03194_c0), EC 2.2.1.6
   2-Oxobutyrate + 2-Hydroxyethyl-ThPP ⇌ TPP + 2-Aceto-2-hydroxybutanoate  (cytosol)
   Genes: (CDD46098.1 or CDD46099.1) and (CDD46097.1 or CDD46075.1)

201. 4-(phosphonooxy)threonine:NAD oxidoreductase (rxn11663_c0), EC 1.1.1.262
   NAD + 4-(Phosphonooxy)-threonine → 3-Amino-2-oxopropyl phosphate + NADH + CO2  (cytosol)
   Genes: CDD46308.1

202. rxn04132 (rxn04132_c0)
   5-Hydroxyisourate + H2O → CO2 + H+ + (R)-Allantoin  (cytosol)

203. rxn04133 (rxn04133_c0)
   H2O + 5-Hydroxyisourate → Allantoin + CO2 + H+  (cytosol)

204. RXN-13329 (rxn23589_c0)
   Glyoxalate + NH3 → Iminoglycine + H2O  (cytosol)

205. rxn12008 (rxn12008_c0), EC 2.5.1.-
   all-trans-Heptaprenyl diphosphate + Isopentenyldiphosphate → Farnesylfarnesylgeraniol + PPi + H+  (cytosol)

206. O-Succinylbenzoyl-CoA 1,4-dihydroxy-2-naphthoate-lyase (rxn02898_c0), EC 4.1.3.36
   Succinylbenzoyl-CoA → CoA + 1-4-Dihydroxy-2-naphthoate  (cytosol)

207. biotin synthase (rxn00796_c0)
   2 S + Dethiobiotin → H+ + BIOT + H2S  (cytosol)

208. Biotin synthase (rxn12868_c0)
   H2O + ATP + 2 NAD + H2S + Dethiobiotin → 2 NADH + PPi + AMP + 3 H+ + BIOT  (cytosol)

209. TECA4S (rxn10197_c0)
   H2O + 30 UDP-glucose + 30 UDP-N-acetyl-D-galactosamine → 30 UDP + 30 H+ + 30 UMP + tcam  (cytosol)

210. NCAIR synthetase and NCAIR mutase (rxn05229_c0)
   ATP + H2CO3 + AIR → ADP + Phosphate + H+ + 5'-Phosphoribosyl-4-carboxy-5-aminoimidazole  (cytosol)

211. fumarate reductase (rxn08528_c0), EC 1.3.99.1
   Fumarate + 2-Demethylmenaquinol 8 → Succinate + 2-Demethylmenaquinone 8  (cytosol)

212. diacylglycerol kinase (n-C18:0) (rxn08299_c0), EC 2.7.1.107
   ATP + 1,2-Diacyl-sn-glycerol dioctadecanoyl → ADP + 1,2-dioctadecanoyl-sn-glycerol 3-phosphate  (cytosol)

213. CDP-diacylglycerol synthetase (n-C18:0) (rxn08311_c0), EC 2.7.7.41
   1,2-dioctadecanoyl-sn-glycerol 3-phosphate + CTP → CDP-1,2-dioctadecanoylglycerol + PPi + H+  (cytosol)
   Genes: CDD47730.1

214. Adenosine 3',5'-bisphosphate 3'-phosphohydrolase (rxn00137_c0), EC 3.1.3.7
   H2O + Adenosine 3-5-bisphosphate → Phosphate + AMP  (cytosol)

215. CDP-glycerol:poly(glycerophosphate) glycerophosphotransferase (rxn10192_c0), EC 2.7.8.12
   45 CDPglycerol + N-Acetyl-beta-D-mannosaminyl-1,4-N-acetyl-D- glucosaminyldiphosphoundecaprenol → 45 CMP + 45 H+ + Prenol-45n teichoic acid  (cytosol)

216. Poly(glycerol-phosphate) alpha-glucosyltransferase (rxn10193_c0), EC 2.4.1.52
   45 UDP-glucose + Prenol-45n teichoic acid → 45 UDP + Prenol-45n teichoic acid-glucose substituted  (cytosol)

217. CYSTATHIONASE-RXN (rxn19346_c0)
   H2O + (2R)-2-azaniumyl-4-{[(2R)-2-azaniumyl-2-carboxylatoethyl]sulfanyl}butanoate → L-Cysteine + L-Homoserine  (cytosol)

218. Nitrite reductase cytochrome-c type (rxn14428_c0)
   H2O + NO + Cytochrome-C-red → H+ + Nitrite + Cytochrome-C-ox  (cytosol)